One subsystem of bin27.fa_assembly.RAST.mdl (vicru93/Community-scale-metabolic-modelling-in-AD), a genome-scale metabolic model of an organism or community that the file does not name: 15 reactions and 40 genes.
The model file names no subsystems; reactions are grouped by the subsystem or pathway that their identifiers have in BiGG, VMH, KEGG or MetaCyc, so a group may be only a fragment of its pathway.

1. (R)-2,3-Dihydroxy-3-methylpentanoate:NADP+ oxidoreductase (isomerizing), EC 1.1.1.86
   NADP + 2,3-Dihydroxy-3-methylvalerate <-> NADPH + H+ + (R)-3-Hydroxy-3-methyl-2-oxopentanoate  (cytosol)
   Genes: bin27.fa_assembly.RAST.CDS.1734 or (bin27.fa_assembly.RAST.CDS.1734 and bin27.fa_assembly.RAST.CDS.1734_mRNA)

2. (S)-2-Aceto-2-hydroxybutanoate:NADP+ oxidoreductase (isomerizing), EC 1.1.1.86, 5.4.99.3
   2-Aceto-2-hydroxybutanoate <-> (R)-3-Hydroxy-3-methyl-2-oxopentanoate  (cytosol)
   Genes: bin27.fa_assembly.RAST.CDS.1734 or (bin27.fa_assembly.RAST.CDS.1734 and bin27.fa_assembly.RAST.CDS.1734_mRNA)

3. L-Valine:pyruvate aminotransferase, EC 2.6.1.66
   Pyruvate + L-Valine <-> L-Alanine + 3-Methyl-2-oxobutanoate  (cytosol)
   Genes: bin27.fa_assembly.RAST.CDS.228 and bin27.fa_assembly.RAST.CDS.228_mRNA

4. acetyl-CoA:3-methyl-2-oxobutanoate C-acetyltransferase (thioester-hydrolysing, carboxymethyl-forming), EC 4.1.3.12, 2.3.3.13
   H2O + Acetyl-CoA + 3-Methyl-2-oxobutanoate -> CoA + H+ + 2-Isopropylmalate  (cytosol)
   Genes: bin27.fa_assembly.RAST.CDS.929_mRNA and bin27.fa_assembly.RAST.CDS.929

5. 2-Isopropylmalate hydro-lyase, EC 4.2.1.33
   2-Isopropylmalate <-> H2O + 2-Isopropylmaleate  (cytosol)
   Genes: (bin27.fa_assembly.RAST.CDS.1587_mRNA and bin27.fa_assembly.RAST.CDS.2839 and bin27.fa_assembly.RAST.CDS.1587 and bin27.fa_assembly.RAST.CDS.1527_mRNA and bin27.fa_assembly.RAST.CDS.2839_mRNA and bin27.fa_assembly.RAST.CDS.1527) or (bin27.fa_assembly.RAST.CDS.79_mRNA and bin27.fa_assembly.RAST.CDS.1898 and bin27.fa_assembly.RAST.CDS.1898_mRNA and bin27.fa_assembly.RAST.CDS.79)

6. 3-Isopropylmalate hydro-lyase, EC 4.2.1.33
   3-Isopropylmalate <-> H2O + 2-Isopropylmaleate  (cytosol)
   Genes: bin27.fa_assembly.RAST.CDS.1587_mRNA and bin27.fa_assembly.RAST.CDS.79 and bin27.fa_assembly.RAST.CDS.1898 and bin27.fa_assembly.RAST.CDS.2839 and bin27.fa_assembly.RAST.CDS.1587 and bin27.fa_assembly.RAST.CDS.79_mRNA and bin27.fa_assembly.RAST.CDS.1527_mRNA and bin27.fa_assembly.RAST.CDS.1898_mRNA and bin27.fa_assembly.RAST.CDS.2839_mRNA and bin27.fa_assembly.RAST.CDS.1527

7. 3-Isopropylmalate:NAD+ oxidoreductase, EC 1.1.1.85
   NAD + 3-Isopropylmalate <-> NADH + H+ + 2-isopropyl-3-oxosuccinate  (cytosol)
   Genes: bin27.fa_assembly.RAST.CDS.157_mRNA and bin27.fa_assembly.RAST.CDS.2840 and bin27.fa_assembly.RAST.CDS.2840_mRNA and bin27.fa_assembly.RAST.CDS.157

8. 2-Oxo-4-methyl-3-carboxypentanoate decarboxylation
   H+ + 2-isopropyl-3-oxosuccinate -> CO2 + 4MOP  (cytosol)

9. (R)-2,3-Dihydroxy-3-methylpentanoate hydro-lyase, EC 4.2.1.9
   2,3-Dihydroxy-3-methylvalerate -> H2O + 3MOP  (cytosol)
   Genes: bin27.fa_assembly.RAST.CDS.2447_mRNA and bin27.fa_assembly.RAST.CDS.939_mRNA and bin27.fa_assembly.RAST.CDS.940 and bin27.fa_assembly.RAST.CDS.939 and bin27.fa_assembly.RAST.CDS.2447 and bin27.fa_assembly.RAST.CDS.940_mRNA

10. (2R,3S)-3-methylmalate:NAD+ oxidoreductase, EC 1.1.1.85
   NADH + CO2 + 2-Oxobutyrate <-> NAD + D-erythro-3-Methylmalate  (cytosol)
   Genes: bin27.fa_assembly.RAST.CDS.157_mRNA and bin27.fa_assembly.RAST.CDS.2840 and bin27.fa_assembly.RAST.CDS.2840_mRNA and bin27.fa_assembly.RAST.CDS.157

11. (R)-2,3-Dihydroxy-3-methylbutanoate:NADP+ oxidoreductase (isomerizing), EC 1.1.1.86
   NADP + 2,3-Dihydroxy-isovalerate <-> NADPH + H+ + 2-Oxo-3-hydroxyisovalerate  (cytosol)
   Genes: bin27.fa_assembly.RAST.CDS.1734 or (bin27.fa_assembly.RAST.CDS.1734 and bin27.fa_assembly.RAST.CDS.1734_mRNA)

12. rxn05109, EC 2.3.1.182
   H2O + Pyruvate + Acetyl-CoA -> CoA + H+ + D-Citramalate  (cytosol)
   Genes: bin27.fa_assembly.RAST.CDS.1530_mRNA and bin27.fa_assembly.RAST.CDS.2666_mRNA and bin27.fa_assembly.RAST.CDS.1531 and bin27.fa_assembly.RAST.CDS.2666 and bin27.fa_assembly.RAST.CDS.1530 and bin27.fa_assembly.RAST.CDS.1531_mRNA

13. pyruvate:2-oxobutanoate acetaldehydetransferase (decarboxylating), EC 2.2.1.6
   Pyruvate + H+ + 2-Oxobutyrate -> CO2 + 2-Aceto-2-hydroxybutanoate  (cytosol)
   Genes: bin27.fa_assembly.RAST.CDS.2667_mRNA and bin27.fa_assembly.RAST.CDS.1735 and bin27.fa_assembly.RAST.CDS.2866_mRNA and bin27.fa_assembly.RAST.CDS.2866 and bin27.fa_assembly.RAST.CDS.2667 and bin27.fa_assembly.RAST.CDS.1735_mRNA and bin27.fa_assembly.RAST.CDS.2820 and bin27.fa_assembly.RAST.CDS.2820_mRNA

14. pyruvate:pyruvate acetaldehydetransferase (decarboxylating), EC 2.2.1.6, 4.1.3.18
   2 Pyruvate + H+ -> CO2 + (2S)-2-hydroxy-2-methyl-3-oxobutanoate  (cytosol)
   Genes: bin27.fa_assembly.RAST.CDS.2667_mRNA and bin27.fa_assembly.RAST.CDS.1735 and bin27.fa_assembly.RAST.CDS.2866_mRNA and bin27.fa_assembly.RAST.CDS.2866 and bin27.fa_assembly.RAST.CDS.2667 and bin27.fa_assembly.RAST.CDS.1735_mRNA and bin27.fa_assembly.RAST.CDS.2820 and bin27.fa_assembly.RAST.CDS.2820_mRNA

15. (R)-2,3-Dihydroxy-3-methylbutanoate hydro-lyase, EC 4.2.1.9
   (2R)-2,3-dihydroxy-3-methylbutanoate -> H2O + 3-Methyl-2-oxobutanoate  (cytosol)
   Genes: bin27.fa_assembly.RAST.CDS.2447_mRNA and bin27.fa_assembly.RAST.CDS.939_mRNA and bin27.fa_assembly.RAST.CDS.940 and bin27.fa_assembly.RAST.CDS.939 and bin27.fa_assembly.RAST.CDS.2447 and bin27.fa_assembly.RAST.CDS.940_mRNA

Subsystem: Valine, leucine and isoleucine biosynthesis